# Cardiolipin Biosynthesis CL(14:0/20:5(5Z,8Z,11Z,14Z,17Z)/20:5(5Z,8Z,11Z,14Z,17Z)/20:2(11Z,14Z)) (SMP0202382)

Organism: Homo sapiens
Category: Metabolite Pathway / Metabolic

## Summary
Cardiolipin (CL) is an important component of the inner mitochondrial membrane where it constitutes about 20% of the total lipid composition. It is essential for the optimal function of numerous enzymes that are involved in mitochondrial energy metabolism (Wikipedia). Cardiolipin biosynthesis occurs mainly in the mitochondria, but there also exists an alternative synthesis route for CDP-diacylglycerol that takes place in the endoplasmic reticulum. This second route may supplement this pathway. All membrane-localized enzymes are coloured dark green in the image. First, dihydroxyacetone phosphate (or glycerone phosphate) from glycolysis is used by the cytosolic enzyme glycerol-3-phosphate dehydrogenase [NAD(+)] to synthesize sn-glycerol 3-phosphate. Second, the mitochondrial outer membrane enzyme glycerol-3-phosphate acyltransferase esterifies an acyl-group to the sn-1 position of sn-glycerol 3-phosphate to form 1-acyl-sn-glycerol 3-phosphate (lysophosphatidic acid or LPA). Third, the enzyme 1-acyl-sn-glycerol-3-phosphate acyltransferase converts LPA into phosphatidic acid (PA or 1,2-diacyl-sn-glycerol 3-phosphate) by esterifying an acyl-group to the sn-2 position of the glycerol backbone. PA is then transferred to the inner mitochondrial membrane to continue cardiolipin synthesis. Fourth, magnesium-dependent phosphatidate cytidylyltransferase catalyzes the conversion of PA into CDP-diacylglycerol. Fifth, CDP-diacylglycerol--glycerol-3-phosphate 3-phosphatidyltransferase synthesizes phosphatidylglycerophosphate (PGP). Sixth, phosphatidylglycerophosphatase and protein-tyrosine phosphatase dephosphorylates PGP to form phosphatidylglycerol (PG). Last, cardiolipin synthase catalyzes the synthesis of cardiolipin by transferring a phosphatidyl group from a second CDP-diacylglycerol to PG. It requires a divalent metal cation cofactor.

## Proteins
Glycerol-3-phosphate dehydrogenase [NAD(+)], cytoplasmic (GPD1, P21695); 1-Acyl-sn-glycerol-3-phosphate acyltransferase epsilon (AGPAT5, Q9NUQ2); Phosphatidate cytidylyltransferase 2 (CDS2, O95674); CDP-diacylglycerol--glycerol-3-phosphate 3-phosphatidyltransferase, mitochondrial (PGS1, Q32NB8); Phosphatidylglycerophosphatase and protein-tyrosine phosphatase 1 (PTPMT1, Q8WUK0); Cardiolipin synthase (CRLS1, Q9UJA2); Glycerol-3-phosphate acyltransferase

## Genes in the diagram
GPAM

## Metabolites
CDP-DG(14:0/20:5(5Z,8Z,11Z,14Z,17Z)); Coenzyme A; Cytidine monophosphate; Cytidine triphosphate; Dihydroxyacetone phosphate; Eicosapentaenoyl-CoA; Glycerol 3-phosphate; Hydrogen Ion; LysoPA(14:0/0:0); NAD; NADH; PA(14:0/20:5(5Z,8Z,11Z,14Z,17Z)); PG(16:0/16:0); PGP(14:0/20:5(5Z,8Z,11Z,14Z,17Z)); Phosphate; Pyrophosphate; Tetradecanoyl-CoA ; Water

## Reactions among these elements
1. Dihydroxyacetone phosphate + NADH => Glycerol 3-phosphate + NAD; enzyme: Glycerol-3-phosphate dehydrogenase [NAD(+)], cytoplasmic (GPD1)
2. CDP-DG(14:0/20:5(5Z,8Z,11Z,14Z,17Z)) + Glycerol 3-phosphate => PGP(14:0/20:5(5Z,8Z,11Z,14Z,17Z)) + Cytidine monophosphate; enzyme: CDP-diacylglycerol--glycerol-3-phosphate 3-phosphatidyltransferase, mitochondrial
3. Tetradecanoyl-CoA  + Glycerol 3-phosphate => Coenzyme A + LysoPA(14:0/0:0); enzyme: Glycerol-3-phosphate acyltransferase (GPAM), glycerol-3-phosphate acyltransferase
4. LysoPA(14:0/0:0) + Eicosapentaenoyl-CoA => Coenzyme A + PA(14:0/20:5(5Z,8Z,11Z,14Z,17Z)); enzyme: 1-Acyl-sn-glycerol-3-phosphate acyltransferase epsilon

## References
PMID 16678169, PMID 21173190, PMID 22409430, PMID 18238778, PMID 24549054, PMID 7772607, PMID 14702039, PMID 17974005